Glutathione metabolism in Rhodococcus erythropolis CCM2595
Subsystem of KBase model GCF_000454045.1, a genome-scale metabolic model of Rhodococcus erythropolis CCM2595. It holds 3 reactions and 8 genes.
The model file names no subsystems; reactions are grouped by the subsystem or pathway that their identifiers have in BiGG, VMH, KEGG or MetaCyc, so a group may be only a fragment of its pathway.

1. L-cysteinylglycine dipeptidase (rxn00650_c0), EC 3.4.11.1, 3.4.11.2, 3.4.11.23
   H2O + Cys-Gly <-> Glycine + L-Cysteine  (cytosol)
   Genes: (O5Y_RS11770 and O5Y_RS08930 and O5Y_RS01155) or O5Y_RS16480 or O5Y_RS13595 or (O5Y_RS14795 and O5Y_RS17555)

2. glutathione gamma-glutamylaminopeptidase (rxn00350_c0), EC 2.3.2.2, 3.4.19.13
   L-Glutamate + Cys-Gly -> H2O + GSH  (cytosol)

3. Glutathione:hydrogen-peroxide oxidoreductase (rxn00205_c0), EC 1.11.1.9
   H2O2 + 2 GSH -> 2 H2O + Oxidized glutathione  (cytosol)
   Genes: O5Y_RS04700

Genes: O5Y_RS11770, O5Y_RS08930, O5Y_RS01155, O5Y_RS16480, O5Y_RS13595, O5Y_RS14795, O5Y_RS17555, O5Y_RS04700